One subsystem of 1206734.4 (emmamglass/ProbioticsAndWomensHealth), a genome-scale metabolic model of Nocardia paucivorans NBRC 100373: 23 reactions and 8 genes.
The model file names no subsystems; reactions are grouped by the subsystem or pathway that their identifiers have in BiGG, VMH, KEGG or MetaCyc, so a group may be only a fragment of its pathway.
Identifiers like bmk:DM80_3022 are KEGG genes, often of other species, which seem to stand in for this genome's matching genes.

1. Estriol:NADP+ 17-oxidoreductase, EC 1.1.1.62
   Estriol + NADP <-> 16alpha-Hydroxyestrone + NADPH + H+  (cytosol)
   Genes: bmk:DM80_3022

2. Estriol:NAD+ 17-oxidoreductase, EC 1.1.1.62
   NAD + Estriol <-> NADH + H+ + 16alpha-Hydroxyestrone  (cytosol)
   Genes: bmk:DM80_3022

3. 17beta,20alpha-hydroxysteroid dehydrogenase, EC 1.1.1.51, 1.1.1.62
   Estradiol + NAD <-> Estrone + NADH + H+  (cytosol)
   Genes: bmk:DM80_3022 or gdj:Gdia_0818

4. 17beta,20alpha-hydroxysteroid dehydrogenase, EC 1.1.1.51, 1.1.1.62
   NADP + Estradiol <-> NADPH + H+ + Estrone  (cytosol)
   Genes: bmk:DM80_3022 or gdj:Gdia_0818

5. 11beta,17beta-dihydroxy-4-androsten-3-one:NAD+ 17-oxidoreductase, EC 1.1.1.62
   11beta-Hydroxytestosterone + NAD <-> 4-Androsten-11beta-ol-3,17-dione + NADH + H+  (cytosol)
   Genes: bmk:DM80_3022

6. 11beta,17beta-dihydroxy-4-androsten-3-one:NADP+ 17-oxidoreductase, EC 1.1.1.62
   NADP + 11beta-Hydroxytestosterone <-> NADPH + H+ + 4-Androsten-11beta-ol-3,17-dione  (cytosol)
   Genes: bmk:DM80_3022

7. Cortol:NAD+ oxidoreductase, EC 1.1.1.53
   Cortol + NAD <-> Urocortisol + NADH + H+  (cytosol)
   Genes: nbr:O3I_018235 or mste:MSTE_04731

8. Cortolone:NAD+ oxidoreductase, EC 1.1.1.53
   Cortolone + NAD <-> Urocortisone + NADH + H+  (cytosol)
   Genes: nbr:O3I_018235 or mste:MSTE_04731

9. 3Alpha,20Alpha,21-Trihydroxy-5Beta-Pregnane-11-One:Nad+ Oxidoreductase, EC 1.1.1.53
   3alpha,20alpha,21-Trihydroxy-5beta-pregnane-11-one + NAD <-> 5beta-Pregnane-3alpha,21-diol-11,20-dione + NADH + H+  (cytosol)
   Genes: nbr:O3I_018235 or mste:MSTE_04731

10. Pregnanediol:NAD+ oxidoreductase, EC 1.1.1.53
   Diol + NAD <-> 3alpha-Hydroxy-5beta-pregnane-20-one + NADH + H+  (cytosol)
   Genes: nbr:O3I_018235 or mste:MSTE_04731

11. 3-Alpha (17-Beta)-Hydroxysteroid Dehydrogenase (Nad+), EC 1.1.1.239, 1.1.1.51, 1.1.1.63
   Testosterone + NAD <-> Androstenedione + NADH + H+  (cytosol)
   Genes: gdj:Gdia_0818

12. Testosterone 17-Beta-Dehydrogenase (Nadp+), EC 1.1.1.51, 1.1.1.64
   NADP + Testosterone <-> NADPH + H+ + Androstenedione  (cytosol)
   Genes: gdj:Gdia_0818

13. 3Beta-Hydroxyandrost-5-En-17-One:Nad+ 3-Oxidoreductase/Delta5-Delta-4 Isomerase, EC 1.1.1.145, 5.3.3.1
   DHA + NAD <-> NADH + H+ + Androstenedione  (cytosol)
   Genes: ncy:NOCYR_0532 or halc:EY643_09605 or ncy:NOCYR_1399

14. Estrone 3-sulfate sulfohydrolase, EC 3.1.6.1, 3.1.6.2
   Estrone 3-sulfate + H2O -> Sulfate + H+ + Estrone  (cytosol)
   Genes: vir:X953_15095

15. 11-Deoxycortisol delta5-delat4-isomerase, EC 1.1.1.145, 5.3.3.1
   Cortodoxone + NADH + H+ <-> 17alpha,21-Dihydroxypregnenolone + NAD  (cytosol)
   Genes: ncy:NOCYR_0532 or halc:EY643_09605 or ncy:NOCYR_1399

16. Testosterone delta5-delat4-isomerase, EC 1.1.1.145, 5.3.3.1
   NADH + H+ + Testosterone <-> Androstenediol + NAD  (cytosol)
   Genes: ncy:NOCYR_0532 or halc:EY643_09605 or ncy:NOCYR_1399

17. Androst-5-ene-3beta,17beta-diol:NADP+ oxidoreductase, EC 1.1.1.51
   Androstenediol + NADP <-> DHA + NADPH + H+  (cytosol)
   Genes: gdj:Gdia_0818

18. Androst-5-ene-3beta,17beta-diol:NAD+ oxidoreductase, EC 1.1.1.51
   NAD + Androstenediol <-> NADH + H+ + DHA  (cytosol)
   Genes: gdj:Gdia_0818

19. 16alpha-Hydroxyandrost-4-ene-3,17-dione delta5-delat4-isomerase, EC 1.1.1.145, 5.3.3.1
   4-Androsten-16alpha-ol-3,17-dione + NADH + H+ <-> 16alpha-Hydroxydehydroepiandrosterone + NAD  (cytosol)
   Genes: ncy:NOCYR_0532 or halc:EY643_09605 or ncy:NOCYR_1399

20. Pregnenolone:NAD+ 3-oxidoreductase, EC 1.1.1.145, 5.3.3.1
   Pregnenolone + NAD <-> Progesterone + NADH + H+  (cytosol)
   Genes: ncy:NOCYR_0532 or halc:EY643_09605 or ncy:NOCYR_1399

21. Cortisol delta5-delat4-isomerase, EC 1.1.1.145, 5.3.3.1
   Cortisol + NADH + H+ <-> 11beta,17alpha,21-Trihydroxypregnenolone + NAD  (cytosol)
   Genes: ncy:NOCYR_0532 or halc:EY643_09605 or ncy:NOCYR_1399

22. 21-Hydroxypregnenolone:NAD+ 3-oxidoreductase, EC 1.1.1.145, 5.3.3.1
   21-Hydroxypregnenolone + NAD <-> DOC + NADH + H+  (cytosol)
   Genes: ncy:NOCYR_0532 or halc:EY643_09605 or ncy:NOCYR_1399

23. 17alpha-Hydroxypregnenolone:NAD+ 3-oxidoreductase, EC 1.1.1.145, 5.3.3.1
   17alpha-Hydroxypregnenolone + NAD <-> 17alpha-Hydroxyprogesterone + NADH + H+  (cytosol)
   Genes: ncy:NOCYR_0532 or halc:EY643_09605 or ncy:NOCYR_1399

Genes: bmk:DM80_3022, gdj:Gdia_0818, nbr:O3I_018235, mste:MSTE_04731, vir:X953_15095, ncy:NOCYR_0532, halc:EY643_09605, ncy:NOCYR_1399

Subsystem: Steroid hormone biosynthesis